One subsystem of Path2Models BMID000000141112, a genome-scale metabolic model of Pyrobaculum islandicum (strain DSM 4184 / JCM 9189): 2 reactions and 3 genes.
The model assigns no subsystems; reactions are grouped by the KEGG pathway of their KEGG reaction, so a group may be only a fragment of its pathway. Arrows are two-way because the pipeline did not curate directions.

1. (S)-3-Hydroxybutanoyl-CoA hydro-lyase, EC 4.2.1.-, 4.2.1.116, 4.2.1.17, 4.2.1.55
   H2O + crotonoyl-CoA(4-) <=> (S)-3-hydroxybutanoyl-CoA(4-)  (intracellular)
   Genes: PISL_RS07355 [Pisl_1434] or MetaCyc_GC8H_1706_MONOMER

2. Benzoyl phosphate phosphohydrolase, EC 3.6.1.7
   H2O + Benzoyl phosphate <=> 2 H(+) + benzoate + phosphate  (intracellular)
   Genes: PISL_RS06650 [Pisl_1294]

Genes: PISL_RS07355, MetaCyc_GC8H_1706_MONOMER, PISL_RS06650

Subsystem: Aminobenzoate degradation